A KEGG organism pathway
Organism: Corynebacterium aquatimens (Prokaryotes > Bacteria > Actinomycetota > Corynebacterium) (part 1 of 2)
Genes are placed on KEGG's reference pathway by orthology. The organism may not use every step.

## Reaction sequence 1
1) Pyruvate <=> (S)-2-Acetolactate. (S)-2-Acetolactate + CO2 <=> 2 Pyruvate (R00226, EC 2.2.1.6). Catalysed by acetolactate synthase I/II/III large subunit: ilvB (CAQUA_06630), ilvG (CAQUA_08050); acetolactate synthase I/III small subunit: ilvH (CAQUA_06625).
2) (S)-2-Acetolactate <=> 3-Hydroxy-3-methyl-2-oxobutanoic acid (R05071, EC 1.1.1.86). Catalysed by ketol-acid reductoisomerase: ilvC (CAQUA_06620).
3) 3-Hydroxy-3-methyl-2-oxobutanoic acid <=> (R)-2,3-Dihydroxy-3-methylbutanoate. (R)-2,3-Dihydroxy-3-methylbutanoate + NADP+ <=> 3-Hydroxy-3-methyl-2-oxobutanoic acid + NADPH + H+ (R04440, EC 1.1.1.86). Catalysed by ketol-acid reductoisomerase: ilvC.
* Alternative to steps 2-3: (S)-2-Acetolactate => (R)-2,3-Dihydroxy-3-methylbutanoate. (R)-2,3-Dihydroxy-3-methylbutanoate + NADP+ <=> (S)-2-Acetolactate + NADPH + H+ (R04439, EC 1.1.1.86). Catalysed by ketol-acid reductoisomerase: ilvC.
4) (R)-2,3-Dihydroxy-3-methylbutanoate <=> 3-Methyl-2-oxobutanoic acid. (R)-2,3-Dihydroxy-3-methylbutanoate <=> 3-Methyl-2-oxobutanoic acid + H2O (R04441, EC 4.2.1.9). Catalysed by dihydroxy-acid dehydratase: ilvD (CAQUA_06645).
5) 3-Methyl-2-oxobutanoic acid <=> L-Valine. L-Valine + 2-Oxoglutarate <=> 3-Methyl-2-oxobutanoic acid + L-Glutamate (R01214, EC 2.6.1.42). Catalysed by branched-chain amino acid aminotransferase: ilvE (CAQUA_03755).
6) New starting compound: 2-Oxobutanoate <=> (S)-2-Aceto-2-hydroxybutanoate. Pyruvate + 2-Oxobutanoate <=> (S)-2-Aceto-2-hydroxybutanoate + CO2 (R08648, EC 2.2.1.6). Catalysed by acetolactate synthase I/II/III large subunit: ilvB, ilvG; acetolactate synthase I/III small subunit: ilvH.
7) (S)-2-Aceto-2-hydroxybutanoate <=> (R)-3-Hydroxy-3-methyl-2-oxopentanoate (R05069, EC 1.1.1.86). Catalysed by ketol-acid reductoisomerase: ilvC.
8) (R)-3-Hydroxy-3-methyl-2-oxopentanoate <=> (R)-2,3-Dihydroxy-3-methylpentanoate. (R)-2,3-Dihydroxy-3-methylpentanoate + NADP+ <=> (R)-3-Hydroxy-3-methyl-2-oxopentanoate + NADPH + H+ (R05068, EC 1.1.1.86). Catalysed by ketol-acid reductoisomerase: ilvC.
9) (R)-2,3-Dihydroxy-3-methylpentanoate <=> (S)-3-Methyl-2-oxopentanoic acid. (R)-2,3-Dihydroxy-3-methylpentanoate <=> (S)-3-Methyl-2-oxopentanoic acid + H2O (R05070, EC 4.2.1.9). Catalysed by dihydroxy-acid dehydratase: ilvD.
10) (S)-3-Methyl-2-oxopentanoic acid <=> L-Isoleucine. L-Isoleucine + 2-Oxoglutarate <=> (S)-3-Methyl-2-oxopentanoic acid + L-Glutamate (R02199, EC 2.6.1.42). Catalysed by branched-chain amino acid aminotransferase: ilvE.

## Reaction sequence 2
1) 5-Phospho-alpha-D-ribose 1-diphosphate <=> 1-(5-Phospho-D-ribosyl)-ATP. 1-(5-Phospho-D-ribosyl)-ATP + Diphosphate <=> ATP + 5-Phospho-alpha-D-ribose 1-diphosphate (R01071, EC 2.4.2.17). Catalysed by ATP phosphoribosyltransferase: hisG (CAQUA_05735).
2) 1-(5-Phospho-D-ribosyl)-ATP <=> Phosphoribosyl-AMP. 1-(5-Phospho-D-ribosyl)-ATP + H2O <=> Phosphoribosyl-AMP + Diphosphate (R04035, EC 3.6.1.31). Catalysed by phosphoribosyl-ATP pyrophosphohydrolase: hisE (CAQUA_05730).
3) Phosphoribosyl-AMP <=> 5-(5-Phospho-D-ribosylaminoformimino)-1-(5-phosphoribosyl)-imidazole-4-carboxamide. Phosphoribosyl-AMP + H2O <=> 5-(5-Phospho-D-ribosylaminoformimino)-1-(5-phosphoribosyl)-imidazole-4-carboxamide (R04037, EC 3.5.4.19). Catalysed by phosphoribosyl-AMP cyclohydrolase: CAQUA_04160.
4) 5-(5-Phospho-D-ribosylaminoformimino)-1-(5-phosphoribosyl)-imidazole-4-carboxamide <=> N-(5'-Phospho-D-1'-ribulosylformimino)-5-amino-1-(5''-phospho-D-ribosyl)-4-imidazolecarboxamide (R04640, EC 5.3.1.16). Catalysed by phosphoribosyl isomerase A: hisA (CAQUA_04145).
5) N-(5'-Phospho-D-1'-ribulosylformimino)-5-amino-1-(5''-phospho-D-ribosyl)-4-imidazolecarboxamide <=> D-erythro-1-(Imidazol-4-yl)glycerol 3-phosphate. N-(5'-Phospho-D-1'-ribulosylformimino)-5-amino-1-(5''-phospho-D-ribosyl)-4-imidazolecarboxamide + L-Glutamine <=> D-erythro-1-(Imidazol-4-yl)glycerol 3-phosphate + 1-(5'-Phosphoribosyl)-5-amino-4-imidazolecarboxamide + L-Glutamate (R04558, EC 4.3.2.10). Catalysed by imidazole glycerol-phosphate synthase subunit HisF: hisF (CAQUA_04155); imidazole glycerol-phosphate synthase subunit HisH: hisH (CAQUA_04125).
6) D-erythro-1-(Imidazol-4-yl)glycerol 3-phosphate <=> 3-(Imidazol-4-yl)-2-oxopropyl phosphate. D-erythro-1-(Imidazol-4-yl)glycerol 3-phosphate <=> 3-(Imidazol-4-yl)-2-oxopropyl phosphate + H2O (R03457, EC 4.2.1.19). Catalysed by imidazoleglycerol-phosphate dehydratase: hisB (CAQUA_04110).
7) 3-(Imidazol-4-yl)-2-oxopropyl phosphate <=> L-Histidinol phosphate. L-Histidinol phosphate + 2-Oxoglutarate <=> 3-(Imidazol-4-yl)-2-oxopropyl phosphate + L-Glutamate (R03243, EC 2.6.1.9). Catalysed by histidinol-phosphate aminotransferase: pat (CAQUA_00640), hisC (CAQUA_04105).
8) L-Histidinol phosphate <=> L-Histidinol. L-Histidinol phosphate + H2O <=> L-Histidinol + Orthophosphate (R03013, EC 3.1.3.15). Catalysed by histidinol-phosphatase: hisN (CAQUA_08700).
9) L-Histidinol <=> L-Histidinal. L-Histidinol + NAD+ <=> L-Histidinal + NADH + H+ (R03012, EC 1.1.1.23). Catalysed by histidinol dehydrogenase: hisD (CAQUA_04100).
10) L-Histidinal <=> L-Histidine. L-Histidinal + H2O + NAD+ <=> L-Histidine + NADH + H+ (R01163, EC 1.1.1.23). Catalysed by histidinol dehydrogenase: hisD.

## Reaction sequence 3
1) Chorismate <=> Anthranilate. Chorismate + Ammonia <=> Anthranilate + Pyruvate + H2O (R00985, EC 4.1.3.27). Catalysed by anthranilate synthase component I: trpE (CAQUA_11205); anthranilate synthase component II: trpG (CAQUA_11210). Alternatively: Chorismate + L-Glutamine <=> Anthranilate + Pyruvate + L-Glutamate (R00986, EC 4.1.3.27). Catalysed by anthranilate synthase component I: trpE; anthranilate synthase component II: trpG.
2) Anthranilate <=> N-(5-Phospho-D-ribosyl)anthranilate. N-(5-Phospho-D-ribosyl)anthranilate + Diphosphate <=> Anthranilate + 5-Phospho-alpha-D-ribose 1-diphosphate (R01073, EC 2.4.2.18). Catalysed by anthranilate phosphoribosyltransferase: trpGD (CAQUA_11215).
3) N-(5-Phospho-D-ribosyl)anthranilate <=> 1-(2-Carboxyphenylamino)-1-deoxy-D-ribulose 5-phosphate (R03509, EC 5.3.1.24). Catalysed by indole-3-glycerol phosphate synthase / phosphoribosylanthranilate isomerase: trpC2 (CAQUA_11220); phosphoribosyl isomerase A: hisA.
4) 1-(2-Carboxyphenylamino)-1-deoxy-D-ribulose 5-phosphate <=> Indoleglycerol phosphate. 1-(2-Carboxyphenylamino)-1-deoxy-D-ribulose 5-phosphate <=> Indoleglycerol phosphate + CO2 + H2O (R03508, EC 4.1.1.48). Catalysed by indole-3-glycerol phosphate synthase: trpC1 (CAQUA_04170); indole-3-glycerol phosphate synthase / phosphoribosylanthranilate isomerase: trpC2.
5) Indoleglycerol phosphate <=> L-Tryptophan. L-Serine + Indoleglycerol phosphate <=> L-Tryptophan + D-Glyceraldehyde 3-phosphate + H2O (R02722, EC 4.2.1.20). Catalysed by tryptophan synthase alpha chain: trpA (CAQUA_11230); tryptophan synthase beta chain: trpB (CAQUA_11225).

## Reaction sequence 4
1) Acetyl-CoA + Oxaloacetate <=> Citrate. Citrate + CoA <=> Acetyl-CoA + H2O + Oxaloacetate (R00351, EC 2.3.3.1, 2.3.3.5). Catalysed by citrate synthase: gltA2 (CAQUA_08505); 2-methylcitrate synthase: prpC2 (CAQUA_09355).
2) Citrate <=> cis-Aconitate. Citrate <=> cis-Aconitate + H2O (R01325, EC 4.2.1.3). Catalysed by aconitate hydratase A / 2-methylisocitrate dehydratase: acn (CAQUA_05640).
3) cis-Aconitate <=> Isocitrate. Isocitrate <=> cis-Aconitate + H2O (R01900, EC 4.2.1.3). Catalysed by aconitate hydratase A / 2-methylisocitrate dehydratase: acn.
4) Isocitrate <=> Glyoxylate. Isocitrate <=> Succinate + Glyoxylate (R00479, EC 4.1.3.1). Catalysed by isocitrate/methylisocitrate lyase: aceA1 (CAQUA_11035).
5) Acetyl-CoA + Glyoxylate <=> (S)-Malate. (S)-Malate + CoA <=> Acetyl-CoA + H2O + Glyoxylate (R00472, EC 2.3.3.9). Catalysed by malate synthase: glcB (CAQUA_11030).
6) (S)-Malate <=> Oxaloacetate. (S)-Malate + NAD+ <=> Oxaloacetate + NADH + H+ (R00342, EC 1.1.1.37). Catalysed by malate dehydrogenase: mdh (CAQUA_02815).

## Reaction sequence 5
1) L-Aspartate <=> 4-Phospho-L-aspartate. ATP + L-Aspartate <=> ADP + 4-Phospho-L-aspartate (R00480, EC 2.7.2.4). Catalysed by aspartate kinase: lysC (CAQUA_00810).
2) 4-Phospho-L-aspartate <=> L-Aspartate 4-semialdehyde. L-Aspartate 4-semialdehyde + Orthophosphate + NADP+ <=> 4-Phospho-L-aspartate + NADPH + H+ (R02291, EC 1.2.1.11). Catalysed by aspartate-semialdehyde dehydrogenase: asd (CAQUA_00815).
3) L-Aspartate 4-semialdehyde <=> L-Homoserine. L-Homoserine + NAD+ <=> L-Aspartate 4-semialdehyde + NADH + H+ (R01773, EC 1.1.1.3). Catalysed by homoserine dehydrogenase: hom (CAQUA_06965). Alternatively: L-Homoserine + NADP+ <=> L-Aspartate 4-semialdehyde + NADPH + H+ (R01775, EC 1.1.1.3). Catalysed by homoserine dehydrogenase: hom.
4) L-Homoserine <=> O-Phospho-L-homoserine. ATP + L-Homoserine <=> ADP + O-Phospho-L-homoserine (R01771, EC 2.7.1.39). Catalysed by homoserine kinase: thrB (CAQUA_06960).
5) O-Phospho-L-homoserine <=> L-Threonine. O-Phospho-L-homoserine + H2O <=> L-Threonine + Orthophosphate (R01466, EC 4.2.3.1). Catalysed by threonine synthase: thrC (CAQUA_03605).

## Reaction sequence 6
1) 3-Methyl-2-oxobutanoic acid + Acetyl-CoA <=> alpha-Isopropylmalate. alpha-Isopropylmalate + CoA <=> Acetyl-CoA + 3-Methyl-2-oxobutanoic acid + H2O (R01213, EC 2.3.3.13). Catalysed by 2-isopropylmalate synthase: leuA (CAQUA_00800).
2) alpha-Isopropylmalate <=> (2R,3S)-3-Isopropylmalate. alpha-Isopropylmalate <=> 2-Isopropylmaleate + H2O (R03968, EC 4.2.1.33). Catalysed by 3-isopropylmalate/(R)-2-methylmalate dehydratase large subunit: leuC (CAQUA_06505); 3-isopropylmalate/(R)-2-methylmalate dehydratase small subunit: leuD (CAQUA_06500). Then: (2R,3S)-3-Isopropylmalate <=> 2-Isopropylmaleate + H2O (R04001, EC 4.2.1.33). Catalysed by 3-isopropylmalate/(R)-2-methylmalate dehydratase large subunit: leuC; 3-isopropylmalate/(R)-2-methylmalate dehydratase small subunit: leuD.
3) (2R,3S)-3-Isopropylmalate => 4-Methyl-2-oxopentanoate. (2R,3S)-3-Isopropylmalate + NAD+ <=> (2S)-2-Isopropyl-3-oxosuccinate + NADH + H+ (R04426, EC 1.1.1.85). Catalysed by 3-isopropylmalate dehydrogenase: leuB (CAQUA_06575). Then: 4-Methyl-2-oxopentanoate + CO2 <=> (2S)-2-Isopropyl-3-oxosuccinate (R01652). Non-enzymatic.

## Reaction sequence 7
1) D-Glucose 1-phosphate <=> dTDP-glucose. dTTP + D-Glucose 1-phosphate <=> Diphosphate + dTDP-glucose (R02328, EC 2.7.7.24). Catalysed by glucose-1-phosphate thymidylyltransferase: rmlA1 (CAQUA_01125).
2) dTDP-glucose <=> dTDP-4-oxo-6-deoxy-D-glucose. dTDP-glucose <=> dTDP-4-oxo-6-deoxy-D-glucose + H2O (R06513, EC 4.2.1.46). Catalysed by dTDP-glucose 4,6-dehydratase: rmlB (CAQUA_01145).
3) dTDP-4-oxo-6-deoxy-D-glucose <=> dTDP-4-dehydro-beta-L-rhamnose (R06514, EC 5.1.3.13). Catalysed by dTDP-4-dehydrorhamnose 3,5-epimerase/reductase: rfbC (CAQUA_01135).
4) dTDP-4-dehydro-beta-L-rhamnose <=> dTDP-L-rhamnose. dTDP-L-rhamnose + NADP+ <=> dTDP-4-dehydro-beta-L-rhamnose + NADPH + H+ (R02777, EC 1.1.1.133). Catalysed by dTDP-4-dehydrorhamnose 3,5-epimerase/reductase: rfbC.

## Reaction sequence 8
1) L-Serine <=> O-Acetyl-L-serine. L-Serine + Acetyl-CoA <=> O-Acetyl-L-serine + CoA (R00586, EC 2.3.1.30). Catalysed by serine O-acetyltransferase: cysE (CAQUA_02335).
2) O-Acetyl-L-serine + Hydrogen sulfide <=> L-Cysteine. O-Acetyl-L-serine + Hydrogen sulfide <=> L-Cysteine + Acetate (R00897, EC 2.5.1.47). Catalysed by cysteine synthase: cysK1 (CAQUA_02340).

## Reaction sequence 9 (genes listed for only part of it)
1) L-Glutamate <=> L-Glutamyl-tRNA(Glu). tRNA(Glu) + L-Glutamate + ATP <=> L-Glutamyl-tRNA(Glu) + Diphosphate + AMP (R05578, EC 6.1.1.17). Catalysed by glutamyl-tRNA synthetase: gltX1 (CAQUA_00730), gltX2 (CAQUA_06550).
2) L-Glutamyl-tRNA(Glu) <=> (S)-4-Amino-5-oxopentanoate. L-Glutamyl-tRNA(Glu) + NADPH + H+ <=> (S)-4-Amino-5-oxopentanoate + tRNA(Glu) + NADP+ (R04109, EC 1.2.1.70). Catalysed by glutamyl-tRNA reductase: hemA (CAQUA_01315).
3) (S)-4-Amino-5-oxopentanoate <=> 5-Aminolevulinate. 5-Aminolevulinate <=> (S)-4-Amino-5-oxopentanoate (R02272, EC 5.4.3.8). Catalysed by glutamate-1-semialdehyde 2,1-aminomutase: hemL1 (CAQUA_01405), hemL2 (CAQUA_03530).
4) 5-Aminolevulinate <=> Porphobilinogen. 2 5-Aminolevulinate <=> Porphobilinogen + 2 H2O (R00036, EC 4.2.1.24). Catalysed by porphobilinogen synthase: hemB (CAQUA_01330).
5) Porphobilinogen <=> Hydroxymethylbilane. 4 Porphobilinogen + H2O <=> Hydroxymethylbilane + 4 Ammonia (R00084, EC 2.5.1.61). Catalysed by hydroxymethylbilane synthase: hemC (CAQUA_01320).
6) Hydroxymethylbilane <=> Uroporphyrinogen III. Hydroxymethylbilane <=> Uroporphyrinogen III + H2O (R03165, EC 4.2.1.75). Catalysed by uroporphyrinogen III methyltransferase / synthase: cysG (CAQUA_01325).
7) Uroporphyrinogen III <=> Coproporphyrinogen III. Uroporphyrinogen III <=> Coproporphyrinogen III + 4 CO2 (R03197, EC 4.1.1.37). Catalysed by uroporphyrinogen decarboxylase: hemE (CAQUA_01350).
8) Coproporphyrinogen III <=> Protoporphyrinogen IX. Reaction R03220 or R06895. No gene is listed for this step.
9) Protoporphyrinogen IX <=> Protoporphyrin. Protoporphyrinogen IX + 3 Oxygen <=> Protoporphyrin + 3 Hydrogen peroxide (R03222, EC 1.3.3.4). Catalysed by protoporphyrinogen/coproporphyrinogen III oxidase: hemY (CAQUA_01355).
10) Protoporphyrin <=> Heme. Protoporphyrin + Fe2+ <=> Heme + 2 H+ (R00310, EC 4.98.1.1). Catalysed by protoporphyrin/coproporphyrin ferrochelatase: hemH (CAQUA_05655).

## Reaction sequence 10 (genes listed for only part of it)
1) GTP <=> 2,5-Diamino-6-(5-phospho-D-ribosylamino)pyrimidin-4(3H)-one. GTP + 4 H2O <=> Formate + 2,5-Diamino-6-(5-phospho-D-ribosylamino)pyrimidin-4(3H)-one + 2 Orthophosphate (R00425, EC 3.5.4.25). Catalysed by 3,4-dihydroxy 2-butanone 4-phosphate synthase / GTP cyclohydrolase II: ribBA (CAQUA_05410).
2) 2,5-Diamino-6-(5-phospho-D-ribosylamino)pyrimidin-4(3H)-one <=> 5-Amino-6-(5'-phosphoribosylamino)uracil. 2,5-Diamino-6-(5-phospho-D-ribosylamino)pyrimidin-4(3H)-one + H2O <=> 5-Amino-6-(5'-phosphoribosylamino)uracil + Ammonia (R03459, EC 3.5.4.26). Catalysed by diaminohydroxyphosphoribosylaminopyrimidine deaminase / 5-amino-6-(5-phosphoribosylamino)uracil reductase: ribD (CAQUA_05400).
3) 5-Amino-6-(5'-phosphoribosylamino)uracil <=> 5-Amino-6-(5'-phospho-D-ribitylamino)uracil. 5-Amino-6-(5'-phospho-D-ribitylamino)uracil + NADP+ <=> 5-Amino-6-(5'-phosphoribosylamino)uracil + NADPH + H+ (R03458, EC 1.1.1.193). Catalysed by diaminohydroxyphosphoribosylaminopyrimidine deaminase / 5-amino-6-(5-phosphoribosylamino)uracil reductase: ribD.
4) 5-Amino-6-(5'-phospho-D-ribitylamino)uracil <=> 5-Amino-6-(1-D-ribitylamino)uracil. Reaction R07280. No gene is listed for this step.
5) New starting compound: D-Ribulose 5-phosphate <=> L-3,4-Dihydroxybutan-2-one 4-phosphate. D-Ribulose 5-phosphate <=> L-3,4-Dihydroxybutan-2-one 4-phosphate + Formate (R07281, EC 4.1.99.12). Catalysed by 3,4-dihydroxy 2-butanone 4-phosphate synthase / GTP cyclohydrolase II: ribBA.
6) 5-Amino-6-(1-D-ribitylamino)uracil + L-3,4-Dihydroxybutan-2-one 4-phosphate <=> 6,7-Dimethyl-8-(D-ribityl)lumazine. 5-Amino-6-(1-D-ribitylamino)uracil + L-3,4-Dihydroxybutan-2-one 4-phosphate <=> 6,7-Dimethyl-8-(D-ribityl)lumazine + 2 H2O + Orthophosphate (R04457, EC 2.5.1.78). Catalysed by 6,7-dimethyl-8-ribityllumazine synthase: ribH (CAQUA_05415).
7) 6,7-Dimethyl-8-(D-ribityl)lumazine <=> Riboflavin. 2 6,7-Dimethyl-8-(D-ribityl)lumazine <=> Riboflavin + 5-Amino-6-(1-D-ribitylamino)uracil (R00066, EC 2.5.1.9). Catalysed by riboflavin synthase: ribE (CAQUA_05405).
8) Riboflavin <=> FMN. ATP + Riboflavin <=> ADP + FMN (R00549, EC 2.7.1.26). Catalysed by riboflavin kinase / FMN adenylyltransferase: ribF (CAQUA_04550).
9) FMN <=> FAD. ATP + FMN <=> Diphosphate + FAD (R00161, EC 2.7.7.2). Catalysed by riboflavin kinase / FMN adenylyltransferase: ribF.

## Reaction sequence 11 (genes listed for only part of it)
1) D-Glyceraldehyde 3-phosphate + Pyruvate <=> 1-Deoxy-D-xylulose 5-phosphate. Pyruvate + D-Glyceraldehyde 3-phosphate <=> 1-Deoxy-D-xylulose 5-phosphate + CO2 (R05636, EC 2.2.1.7). Catalysed by 1-deoxy-D-xylulose-5-phosphate synthase: dxs (CAQUA_05010).
2) 1-Deoxy-D-xylulose 5-phosphate <=> 2-C-Methyl-D-erythritol 4-phosphate. 2-C-Methyl-D-erythritol 4-phosphate + NADP+ <=> 1-Deoxy-D-xylulose 5-phosphate + NADPH + H+ (R05688, EC 1.1.1.267). Catalysed by 1-deoxy-D-xylulose-5-phosphate reductoisomerase: dxr (CAQUA_04410).
3) 2-C-Methyl-D-erythritol 4-phosphate <=> 4-(Cytidine 5'-diphospho)-2-C-methyl-D-erythritol. 2-C-Methyl-D-erythritol 4-phosphate + CTP <=> 4-(Cytidine 5'-diphospho)-2-C-methyl-D-erythritol + Diphosphate (R05633, EC 2.7.7.60). Catalysed by 2-C-methyl-D-erythritol 4-phosphate cytidylyltransferase: ispD (CAQUA_02020).
4) 4-(Cytidine 5'-diphospho)-2-C-methyl-D-erythritol <=> 2-Phospho-4-(cytidine 5'-diphospho)-2-C-methyl-D-erythritol. 4-(Cytidine 5'-diphospho)-2-C-methyl-D-erythritol + ATP <=> 2-Phospho-4-(cytidine 5'-diphospho)-2-C-methyl-D-erythritol + ADP (R05634, EC 2.7.1.148). Catalysed by 4-diphosphocytidyl-2-C-methyl-D-erythritol kinase: ispE (CAQUA_07995).
5) 2-Phospho-4-(cytidine 5'-diphospho)-2-C-methyl-D-erythritol <=> 2-C-Methyl-D-erythritol 2,4-cyclodiphosphate. 2-Phospho-4-(cytidine 5'-diphospho)-2-C-methyl-D-erythritol <=> 2-C-Methyl-D-erythritol 2,4-cyclodiphosphate + CMP (R05637, EC 4.6.1.12). Catalysed by 2-C-methyl-D-erythritol 2,4-cyclodiphosphate synthase: ispF (CAQUA_02025).
6) 2-C-Methyl-D-erythritol 2,4-cyclodiphosphate <=> 1-Hydroxy-2-methyl-2-butenyl 4-diphosphate. 2-C-Methyl-D-erythritol 2,4-cyclodiphosphate + 2 Reduced ferredoxin <=> 1-Hydroxy-2-methyl-2-butenyl 4-diphosphate + H2O + 2 Oxidized ferredoxin (R08689, EC 1.17.7.1). Catalysed by (E)-4-hydroxy-3-methylbut-2-enyl-diphosphate synthase: ispG (CAQUA_04420). Alternatively: 1-Hydroxy-2-methyl-2-butenyl 4-diphosphate + H2O + Oxidized flavodoxin <=> 2-C-Methyl-D-erythritol 2,4-cyclodiphosphate + Reduced flavodoxin (R10859, EC 1.17.7.3). Catalysed by (E)-4-hydroxy-3-methylbut-2-enyl-diphosphate synthase: ispG.
7) 1-Hydroxy-2-methyl-2-butenyl 4-diphosphate <=> Isopentenyl diphosphate. 1-Hydroxy-2-methyl-2-butenyl 4-diphosphate + 2 Reduced ferredoxin + 2 H+ <=> Isopentenyl diphosphate + 2 Oxidized ferredoxin + H2O (R05884, EC 1.17.7.4). Catalysed by 4-hydroxy-3-methylbut-2-en-1-yl diphosphate reductase: ispH (CAQUA_07640).
8) Isopentenyl diphosphate <=> Dimethylallyl diphosphate. Reaction R01123. No gene is listed for this step.

## Reaction sequence 12 (genes listed for only part of it)
1) L-Aspartate <=> 4-Phospho-L-aspartate. Reaction R00480 (lysC), as in step 1 of reaction sequence 5.
2) 4-Phospho-L-aspartate <=> L-Aspartate 4-semialdehyde. Reaction R02291 (asd), as in step 2 of reaction sequence 5.
3) L-Aspartate 4-semialdehyde <=> (2S,4S)-4-Hydroxy-2,3,4,5-tetrahydrodipicolinate. L-Aspartate 4-semialdehyde + Pyruvate <=> (2S,4S)-4-Hydroxy-2,3,4,5-tetrahydrodipicolinate + H2O (R10147, EC 4.3.3.7). Catalysed by 4-hydroxy-tetrahydrodipicolinate synthase: dapA (CAQUA_04620).
4) (2S,4S)-4-Hydroxy-2,3,4,5-tetrahydrodipicolinate <=> 2,3,4,5-Tetrahydrodipicolinate. 2,3,4,5-Tetrahydrodipicolinate + NAD+ + H2O <=> (2S,4S)-4-Hydroxy-2,3,4,5-tetrahydrodipicolinate + NADH + H+ (R04198, EC 1.17.1.8). Catalysed by 4-hydroxy-tetrahydrodipicolinate reductase: dapB (CAQUA_04610). Alternatively: 2,3,4,5-Tetrahydrodipicolinate + NADP+ + H2O <=> (2S,4S)-4-Hydroxy-2,3,4,5-tetrahydrodipicolinate + NADPH + H+ (R04199, EC 1.17.1.8). Catalysed by 4-hydroxy-tetrahydrodipicolinate reductase: dapB.
5) 2,3,4,5-Tetrahydrodipicolinate <=> LL-2,6-Diaminoheptanedioate. Reaction R07613. No gene is listed for this step.
6) LL-2,6-Diaminoheptanedioate <=> meso-2,6-Diaminoheptanedioate (R02735, EC 5.1.1.7). Catalysed by diaminopimelate epimerase: dapF (CAQUA_04830).
7) meso-2,6-Diaminoheptanedioate <=> L-Lysine. meso-2,6-Diaminoheptanedioate <=> L-Lysine + CO2 (R00451, EC 4.1.1.20). Catalysed by diaminopimelate decarboxylase: lysA2 (CAQUA_06970).

## Reaction sequence 13 (genes listed for only part of it)
1) Chorismate <=> Isochorismate (R01717, EC 5.4.4.2). Catalysed by isochorismate synthase: dhbC (CAQUA_06560).
2) Isochorismate <=> 2-Succinyl-5-enolpyruvyl-6-hydroxy-3-cyclohexene-1-carboxylate. Isochorismate + 2-Oxoglutarate <=> 2-Succinyl-5-enolpyruvyl-6-hydroxy-3-cyclohexene-1-carboxylate + CO2 (R08165, EC 2.2.1.9). Catalysed by 2-succinyl-5-enolpyruvyl-6-hydroxy-3-cyclohexene-1-carboxylate synthase: menD (CAQUA_01505).
3) 2-Succinyl-5-enolpyruvyl-6-hydroxy-3-cyclohexene-1-carboxylate <=> (1R,6R)-6-Hydroxy-2-succinylcyclohexa-2,4-diene-1-carboxylate. Reaction R08166. No gene is listed for this step.
4) (1R,6R)-6-Hydroxy-2-succinylcyclohexa-2,4-diene-1-carboxylate <=> 2-Succinylbenzoate. 2-Succinylbenzoate + H2O <=> (1R,6R)-6-Hydroxy-2-succinylcyclohexa-2,4-diene-1-carboxylate (R04031, EC 4.2.1.113). Catalysed by o-succinylbenzoate synthase: catB (CAQUA_01495).
5) 2-Succinylbenzoate <=> 2-Succinylbenzoyl-CoA. ATP + 2-Succinylbenzoate + CoA <=> AMP + Diphosphate + 2-Succinylbenzoyl-CoA (R04030, EC 6.2.1.26). Catalysed by o-succinylbenzoate---CoA ligase: menE (CAQUA_01470).
6) 2-Succinylbenzoyl-CoA <=> 1,4-Dihydroxy-2-naphthoyl-CoA. 2-Succinylbenzoyl-CoA <=> 1,4-Dihydroxy-2-naphthoyl-CoA + H2O (R07263, EC 4.1.3.36). Catalysed by naphthoate synthase: menB (CAQUA_01485).
7) 1,4-Dihydroxy-2-naphthoyl-CoA <=> 1,4-Dihydroxy-2-naphthoate. Reaction R07262. No gene is listed for this step.
8) 1,4-Dihydroxy-2-naphthoate + all-trans-Polyprenyl diphosphate <=> Demethylmenaquinol. all-trans-Polyprenyl diphosphate + 1,4-Dihydroxy-2-naphthoate <=> Demethylmenaquinol + Diphosphate + CO2 (R10757, EC 2.5.1.74). Catalysed by 1,4-dihydroxy-2-naphthoate polyprenyltransferase: menA (CAQUA_01460).
9) Demethylmenaquinol <=> Menaquinol. Demethylmenaquinol + S-Adenosyl-L-methionine <=> Menaquinol + S-Adenosyl-L-homocysteine (R09736, EC 2.1.1.163). Catalysed by demethylmenaquinone methyltransferase / 2-methoxy-6-polyprenyl-1,4-benzoquinol methylase: ubiE (CAQUA_01520).

## Reaction sequence 14 (genes listed for only part of it)
1) Phosphoenolpyruvate + D-Erythrose 4-phosphate <=> 2-Dehydro-3-deoxy-D-arabino-heptonate 7-phosphate. Phosphoenolpyruvate + D-Erythrose 4-phosphate + H2O <=> 2-Dehydro-3-deoxy-D-arabino-heptonate 7-phosphate + Orthophosphate (R01826, EC 2.5.1.54). Catalysed by 3-deoxy-7-phosphoheptulonate synthase: aroG (CAQUA_03840).
2) 2-Dehydro-3-deoxy-D-arabino-heptonate 7-phosphate <=> 3-Dehydroquinate. 2-Dehydro-3-deoxy-D-arabino-heptonate 7-phosphate <=> 3-Dehydroquinate + Orthophosphate (R03083, EC 4.2.3.4). Catalysed by 3-dehydroquinate synthase: aroB (CAQUA_05285).
3) 3-Dehydroquinate <=> 3-Dehydroshikimate. 3-Dehydroquinate <=> 3-Dehydroshikimate + H2O (R03084, EC 4.2.1.10). Catalysed by 3-dehydroquinate dehydratase II: aroQ (CAQUA_05290).
4) 3-Dehydroshikimate <=> Shikimate. Reaction R02413. No gene is listed for this step.
5) Shikimate <=> Shikimate 3-phosphate. ATP + Shikimate <=> ADP + Shikimate 3-phosphate (R02412, EC 2.7.1.71). Catalysed by shikimate kinase: aroK (CAQUA_05280).
6) Shikimate 3-phosphate <=> 5-O-(1-Carboxyvinyl)-3-phosphoshikimate. Phosphoenolpyruvate + Shikimate 3-phosphate <=> Orthophosphate + 5-O-(1-Carboxyvinyl)-3-phosphoshikimate (R03460, EC 2.5.1.19). Catalysed by 3-phosphoshikimate 1-carboxyvinyltransferase: aroA (CAQUA_09080).
7) 5-O-(1-Carboxyvinyl)-3-phosphoshikimate <=> Chorismate. 5-O-(1-Carboxyvinyl)-3-phosphoshikimate <=> Chorismate + Orthophosphate (R01714, EC 4.2.3.5). Catalysed by chorismate synthase: aroC (CAQUA_05275).

## Reaction sequence 15 (genes listed for only part of it)
1) D-Glucose 1-phosphate <=> ADP-glucose. ATP + D-Glucose 1-phosphate <=> Diphosphate + ADP-glucose (R00948, EC 2.7.7.27). Catalysed by glucose-1-phosphate adenylyltransferase: glgC (CAQUA_07300).
2) ADP-glucose <=> Amylose. Reaction R02421. No gene is listed for this step.
3) Amylose <=> Starch (R02110, EC 2.4.1.18). Catalysed by 1,4-alpha-glucan branching enzyme: glgB (CAQUA_06850).
4) Starch <=> Maltodextrin. Starch + n H2O <=> (n+1) Maltodextrin (R11261, EC 3.2.1.68). Catalysed by isoamylase: glgX (CAQUA_04085).
5) Maltodextrin <=> 1-alpha-D-[(1->4)-alpha-D-Glucosyl](n-1)-alpha-D-glucopyranoside (R01824, EC 5.4.99.15). Catalysed by (1->4)-alpha-D-glucan 1-alpha-D-glucosylmutase: treY (CAQUA_04060).
6) 1-alpha-D-[(1->4)-alpha-D-Glucosyl](n-1)-alpha-D-glucopyranoside <=> alpha,alpha-Trehalose. 1-alpha-D-[(1->4)-alpha-D-Glucosyl](n-1)-alpha-D-glucopyranoside + H2O <=> alpha,alpha-Trehalose + Maltodextrin (R11256, EC 3.2.1.141). Catalysed by maltooligosyltrehalose trehalohydrolase: treZ (CAQUA_04040).

## Reaction sequence 16 (genes listed for only part of it)
1) Ammonia <=> L-Glutamine. ATP + L-Glutamate + Ammonia <=> ADP + Orthophosphate + L-Glutamine (R00253, EC 6.3.1.2). Catalysed by glutamine synthetase: glnA1 (CAQUA_03595), glnA2 (CAQUA_03665).
2) L-Glutamine <=> Carbamoyl phosphate. 2 ATP + L-Glutamine + HCO3- + H2O <=> 2 ADP + Orthophosphate + L-Glutamate + Carbamoyl phosphate (R00575, EC 6.3.5.5). Catalysed by carbamoyl-phosphate synthase large subunit: carB (CAQUA_05340); carbamoyl-phosphate synthase small subunit: carA (CAQUA_05335).
3) Carbamoyl phosphate <=> L-Citrulline. Carbamoyl phosphate + L-Ornithine <=> Orthophosphate + L-Citrulline (R01398, EC 2.1.3.3). Catalysed by ornithine carbamoyltransferase: argF (CAQUA_06115).
4) L-Citrulline <=> N-(L-Arginino)succinate. ATP + L-Citrulline + L-Aspartate <=> AMP + Diphosphate + N-(L-Arginino)succinate (R01954, EC 6.3.4.5). Catalysed by argininosuccinate synthase: argG (CAQUA_06105).
5) N-(L-Arginino)succinate <=> L-Arginine. N-(L-Arginino)succinate <=> Fumarate + L-Arginine (R01086, EC 4.3.2.1). Catalysed by argininosuccinate lyase: argH (CAQUA_06100).
6) L-Arginine <=> CO2 + Ammonia. Reaction R13308. No gene is listed for this step.

## Reaction sequence 17
1) Chorismate <=> Prephenate (R01715, EC 5.4.99.5). Catalysed by chorismate mutase: CAQUA_08210.
2) Prephenate <=> Phenylpyruvate. Prephenate <=> Phenylpyruvate + H2O + CO2 (R01373, EC 4.2.1.51). Catalysed by prephenate dehydratase: pheA (CAQUA_10770).
3) Phenylpyruvate <=> L-Phenylalanine. L-Phenylalanine + 2-Oxoglutarate <=> Phenylpyruvate + L-Glutamate (R00694, EC 2.6.1.9). Catalysed by histidinol-phosphate aminotransferase: pat, hisC.

## Reaction sequence 18
1) Dimethylallyl diphosphate + Isopentenyl diphosphate <=> Geranyl diphosphate. Dimethylallyl diphosphate + Isopentenyl diphosphate <=> Diphosphate + Geranyl diphosphate (R01658, EC 2.5.1.1). Catalysed by geranylgeranyl diphosphate synthase, type I: CAQUA_03860.
2) Geranyl diphosphate + Isopentenyl diphosphate <=> trans,trans-Farnesyl diphosphate. Geranyl diphosphate + Isopentenyl diphosphate <=> Diphosphate + trans,trans-Farnesyl diphosphate (R02003, EC 2.5.1.10). Catalysed by geranylgeranyl diphosphate synthase, type I: CAQUA_03860.
3) trans,trans-Farnesyl diphosphate + Isopentenyl diphosphate <=> Geranylgeranyl diphosphate. trans,trans-Farnesyl diphosphate + Isopentenyl diphosphate <=> Diphosphate + Geranylgeranyl diphosphate (R02061, EC 2.5.1.29). Catalysed by geranylgeranyl diphosphate synthase, type I: CAQUA_03860.

## Further reactions
* OPC8-CoA <=> trans-2-Enoyl-OPC8-CoA. OPC8-CoA + FAD <=> trans-2-Enoyl-OPC8-CoA + FADH2 (R07888, EC 1.3.3.6). Catalysed by acyl-CoA oxidase: CAQUA_03695.
* 3-Oxo-OPC8-CoA <=> OPC6-CoA. OPC6-CoA + Acetyl-CoA <=> CoA + 3-Oxo-OPC8-CoA (R07891, EC 2.3.1.16). Catalysed by acetyl-CoA acyltransferase: fadA (CAQUA_02945).
* OPC6-CoA <=> trans-2-Enoyl-OPC6-CoA. OPC6-CoA + FAD <=> trans-2-Enoyl-OPC6-CoA + FADH2 (R07892, EC 1.3.3.6). Catalysed by acyl-CoA oxidase: CAQUA_03695.
* 3-Oxo-OPC6-CoA <=> OPC4-CoA. OPC4-CoA + Acetyl-CoA <=> CoA + 3-Oxo-OPC6-CoA (R07895, EC 2.3.1.16). Catalysed by acetyl-CoA acyltransferase: fadA.
* OPC4-CoA <=> trans-2-Enoyl-OPC4-CoA. OPC4-CoA + FAD <=> trans-2-Enoyl-OPC4-CoA + FADH2 (R07896, EC 1.3.3.6). Catalysed by acyl-CoA oxidase: CAQUA_03695.
* 3-Oxo-OPC4-CoA <=> (+)-7-Isojasmonic acid CoA. (+)-7-Isojasmonic acid CoA + Acetyl-CoA <=> CoA + 3-Oxo-OPC4-CoA (R07899, EC 2.3.1.16). Catalysed by acetyl-CoA acyltransferase: fadA.
* Acetyl-CoA <=> Acetoacetyl-CoA. 2 Acetyl-CoA <=> CoA + Acetoacetyl-CoA (R00238, EC 2.3.1.16, 2.3.1.9). Catalysed by acetyl-CoA C-acetyltransferase: bktB (CAQUA_02840), fadI (CAQUA_03690), CAQUA_07890; acetyl-CoA acyltransferase: fadA.
* Hydrogen peroxide <=> Oxygen. 2 Hydrogen peroxide <=> Oxygen + 2 H2O (R00009, EC 1.11.1.6). Catalysed by catalase: katA (CAQUA_00825).
* Glycine <=> L-Serine. 5,10-Methylenetetrahydrofolate + Glycine + H2O <=> Tetrahydrofolate + L-Serine (R00945, EC 2.1.2.1). Catalysed by glycine hydroxymethyltransferase: glyA1 (CAQUA_07695).
* Glycine <=> Ammonia. Glycine + Tetrahydrofolate + NAD+ <=> 5,10-Methylenetetrahydrofolate + Ammonia + CO2 + NADH + H+ (R01221, EC 1.4.1.27). Catalysed by glycine cleavage system P protein (glycine dehydrogenase): gcvP (CAQUA_03730); dihydrolipoyl dehydrogenase: lpd (CAQUA_01170); glycine cleavage system T protein (aminomethyltransferase): gcvT (CAQUA_03725); glycine cleavage system H protein: gcvH (CAQUA_03720).
* 2-Methoxy-6-all-trans-polyprenyl-1,4-benzoquinol <=> 5-Methoxy-2-methyl-3-(all-trans-polyprenyl)benzene-1,4-diol. S-Adenosyl-L-methionine + 2-Methoxy-6-all-trans-polyprenyl-1,4-benzoquinol <=> S-Adenosyl-L-homocysteine + 5-Methoxy-2-methyl-3-(all-trans-polyprenyl)benzene-1,4-diol (R09737, EC 2.1.1.201). Catalysed by demethylmenaquinone methyltransferase / 2-methoxy-6-polyprenyl-1,4-benzoquinol methylase: ubiE.
* D-Fructose 6-phosphate <=> D-Mannose 6-phosphate. D-Mannose 6-phosphate <=> D-Fructose 6-phosphate (R00772, EC 5.3.1.8). Catalysed by mannose-6-phosphate isomerase: manA (CAQUA_09155).
* D-Mannose 6-phosphate <=> D-Mannose 1-phosphate (R01818, EC 5.4.2.8). Catalysed by phosphomannomutase: algC (CAQUA_09160).
* D-Mannose 1-phosphate <=> GDP-mannose. GTP + D-Mannose 1-phosphate <=> Diphosphate + GDP-mannose (R00885, EC 2.7.7.13). Catalysed by mannose-1-phosphate guanylyltransferase: hddC (CAQUA_09180).
* Uroporphyrinogen III <=> Precorrin 2. 2 S-Adenosyl-L-methionine + Uroporphyrinogen III <=> 2 S-Adenosyl-L-homocysteine + Precorrin 2 (R03194, EC 2.1.1.107). Catalysed by uroporphyrin-III C-methyltransferase: sumT (CAQUA_04460); uroporphyrinogen III methyltransferase / synthase: cysG.
* Anthraniloyl-CoA <=> 2-Methylquinolin-4-ol. Anthraniloyl-CoA + 2 Malonyl-CoA <=> 2-Methylquinolin-4-ol + 3 CO2 + 3 CoA (R12049, EC 2.3.1.-). Catalysed by acyl carrier protein: acpM (CAQUA_03485).
* Indoleglycerol phosphate <=> Indole. Indoleglycerol phosphate <=> Indole + D-Glyceraldehyde 3-phosphate (R02340, EC 4.2.1.20). Catalysed by tryptophan synthase alpha chain: trpA; tryptophan synthase beta chain: trpB.
* L-Methionine <=> S-Adenosyl-L-methionine. Orthophosphate + Diphosphate + S-Adenosyl-L-methionine <=> ATP + L-Methionine + H2O (R00177, EC 2.5.1.6). Catalysed by S-adenosylmethionine synthetase: metK (CAQUA_05370).
* O-Phospho-L-serine <=> N-[(2S)-2-Amino-2-carboxyethyl]-L-glutamate. O-Phospho-L-serine + L-Glutamate <=> N-[(2S)-2-Amino-2-carboxyethyl]-L-glutamate + Orthophosphate (R11705, EC 2.5.1.140). Catalysed by N-(2-amino-2-carboxyethyl)-L-glutamate synthase: sbnA (CAQUA_06515).
* Fe-coproporphyrin III <=> Heme. Fe-coproporphyrin III + 2 Hydrogen peroxide <=> Heme + 2 CO2 + 4 H2O (R11522, EC 1.3.98.5). Catalysed by hydrogen peroxide-dependent heme synthase: CAQUA_05025.
* L-Arogenate <=> L-Phenylalanine. L-Arogenate <=> L-Phenylalanine + H2O + CO2 (R00691, EC 4.2.1.51). Catalysed by prephenate dehydratase: pheA.
* trans,trans-Farnesyl diphosphate <=> di-trans,poly-cis-Undecaprenyl diphosphate. trans,trans-Farnesyl diphosphate + 8 Isopentenyl diphosphate <=> di-trans,poly-cis-Undecaprenyl diphosphate + 8 Diphosphate (R06447, EC 2.5.1.31). Catalysed by undecaprenyl diphosphate synthase: CAQUA_03320.

The pathway described above: Biosynthesis of secondary metabolites - Corynebacterium aquatimens
KEGG pathway caqm01110
Class: Pathway map
